851.301 (emmamglass/Bacterial_Pathogens_GENRE_Database): Exchange and demand reactions
Organism: Fusobacterium nucleatum
47 reactions.

Boundary reactions, extracellular, both ways: Co3+; Ca2+; Toxopyrimidine; Na+; Dethiobiotin; fe3; K+; Manganese(IV) oxide; Cl-; Mg; ProtoporphyrinogenIX; TPP; Tetrathionate; CoproporphyrinogenIII; H2O; H+; Ubiquinol-8; O2; mql7; methymenaquinol 7; Sulfite; L-Alanine; L-Arginine; L-Asparagine; L-Aspartate; L-Cysteine; L-Glutamine; L-Glutamate; Glycine; L-Histidine; L-Isoleucine; L-Leucine; L-Lysine; L-Methionine; L-Phenylalanine; L-Proline; L-Serine; L-Threonine; L-Tryptophan; L-Tyrosine; L-Valine; D-Glucose; Co2+; Mn2+; Fe2+; N2.
Boundary reactions, cytosol, leaves the system: Biomass.